Transport, extracellular in Staphylococcus aureus subsp aureus IS 111 (part 2 of 2)
Subsystem of AGORA2 Staphylococcus aureus subsp aureus IS 111, a genome-scale metabolic model of Staphylococcus aureus subsp aureus IS 111, version 2.01. It holds 193 reactions and 149 genes.

- ATP [cytosol] + Glycyl-L-tyrosine [extracellular space] + H2O [cytosol] -> ADP [cytosol] + Glycyl-L-tyrosine [cytosol] + H+ [cytosol] + phosphate [cytosol]. Glycyl-L-tyrosine transport via ABC system, encoded by IS111_RS12305 or (IS111_RS12275 or IS111_RS12315) or (IS111_RS12290 or IS111_RS12310) or IS111_RS13520 or (IS111_RS12300 or IS111_RS12295 or IS111_RS17720). MetaNetX MNXR29611.
- Glycine [extracellular space] + H+ [extracellular space] <-> Glycine [cytosol] + H+ [cytosol]. Glycine Reversible Transport via Proton Symport, encoded by 904782.3.1653_7.peg or 904782.3.1760_7.peg. MetaNetX MNXR100368.
- H2O [extracellular space] <-> H2O [cytosol]. H2O Transport via Diffusion, no gene assigned. MetaNetX MNXR98641.
- Hydrogen sulfide [extracellular space] <-> Hydrogen sulfide [cytosol]. h2s transport (diffusion), no gene assigned. MetaNetX MNXR31666.
- ATP [cytosol] + H2O [cytosol] + Protoheme [extracellular space] -> ADP [cytosol] + H+ [cytosol] + Protoheme [cytosol] + phosphate [cytosol]. Heme transport via ABC system (EC 3.6.3.41), encoded by IS111_RS11145 and (IS111_RS12650 or IS111_RS16335) and IS111_RS11150. MetaNetX MNXR76153.
- ATP [cytosol] + H2O [cytosol] + Hg2+ [cytosol] -> ADP [cytosol] + H+ [cytosol] + Hg2+ [extracellular space] + phosphate [cytosol]. Mercury (Hg+2) ABC transporter, encoded by IS111_RS19280 or IS111_RS04145 or IS111_RS10860. MetaNetX MNXR2956.
- L-histidine [cytosol] <-> L-histidine [extracellular space]. Transport of L-Histidine by Y+ Transporter, encoded by 904782.3.1967_16.peg.
- 4-Amino-5-hydroxymethyl-2-methylpyrimidine [extracellular space] + ATP [cytosol] + H2O [cytosol] -> 4-Amino-5-hydroxymethyl-2-methylpyrimidine [cytosol] + ADP [cytosol] + H+ [cytosol] + phosphate [cytosol]. Hydroxymethylpyrimidine transport via ABC, encoded by 904782.3.1661_29.peg.
- H+ [extracellular space] + L-isoleucine [extracellular space] <-> H+ [cytosol] + L-isoleucine [cytosol]. L-isoleucine reversible transport via proton symport, encoded by IS111_RS05265 or IS111_RS16990 or IS111_RS17510. MetaNetX MNXR3095.
- L-isoleucine [extracellular space] + Sodium [extracellular space] -> L-isoleucine [cytosol] + Sodium [cytosol]. Transport of L-Isoleucine  via Sodium Symport, encoded by 904782.3.2426_27.peg or 904782.3.2521_27.peg. MetaNetX MNXR100823.
- H+ [extracellular space] + Inosine [extracellular space] <-> H+ [cytosol] + Inosine [cytosol]. Inosine Transport in via Proton Symport, Reversible, encoded by IS111_RS08890. MetaNetX MNXR100850.
- Lactose [extracellular space] + Phosphoenolpyruvate [cytosol] -> Lactose 6-phosphate [cytosol] + Pyruvate [cytosol]. Lactose transport via PEP:Pyr PTS (EC 2.8.3.1), encoded by IS111_RS07040 or IS111_RS07045 or IS111_RS07040. MetaNetX MNXR3198.
- H+ [extracellular space] + L-leucine [extracellular space] <-> H+ [cytosol] + L-leucine [cytosol]. L-leucine reversible transport via proton symport, encoded by IS111_RS16990 or IS111_RS17510 or IS111_RS05265. MetaNetX MNXR3223.
- L-leucine [extracellular space] + Sodium [extracellular space] -> L-leucine [cytosol] + Sodium [cytosol]. Transport of L-Leucine via Sodium Symport, encoded by 904782.3.2426_27.peg or 904782.3.2521_27.peg. MetaNetX MNXR101056.
- H+ [extracellular space] + L-lysine [cytosol] -> H+ [cytosol] + L-lysine [extracellular space]. L-lysine transport out via proton antiport (cytoplasm to extracellular), encoded by IS111_RS10445.
- H+ [extracellular space] + L-lactate [extracellular space] <-> H+ [cytosol] + L-lactate [cytosol]. L-Lactate Reversible Transport via Proton Symport, encoded by IS111_RS11900 or IS111_RS19040. MetaNetX MNXR101277.
- L-malate [extracellular space] + Sodium [extracellular space] <-> L-malate [cytosol] + Sodium [cytosol]. na1[c]/malate symporter, encoded by IS111_RS04560. MetaNetX MNXR27594.
- H+ [extracellular space] + L-malate [extracellular space] <-> H+ [cytosol] + L-malate [cytosol]. L-malate reversible transport via proton symport, encoded by IS111_RS04560. MetaNetX MNXR3409.
- ATP [cytosol] + H2O [cytosol] + Maltohexaose [extracellular space] -> ADP [cytosol] + H+ [cytosol] + Maltohexaose [cytosol] + phosphate [cytosol]. maltohexaose transport via ABC system, encoded by IS111_RS17390 or IS111_RS17385 or IS111_RS17400 or IS111_RS17395. MetaNetX MNXR55687.
- ATP [cytosol] + H2O [cytosol] + maltotriose [extracellular space] -> ADP [cytosol] + H+ [cytosol] + maltotriose [cytosol] + phosphate [cytosol]. Maltotriose transport via ABC system (EC 3.6.3), encoded by IS111_RS17385 and IS111_RS17390 and IS111_RS17395 and IS111_RS17400. MetaNetX MNXR55689.
- ATP [cytosol] + H2O [cytosol] + Maltose [extracellular space] -> ADP [cytosol] + H+ [cytosol] + Maltose [cytosol] + phosphate [cytosol]. maltose transport via ABC system (EC 3.6.3.19), encoded by IS111_RS17400 or IS111_RS17400 or (IS111_RS17385 and IS111_RS17395 and IS111_RS17390). MetaNetX MNXR3403.
- Maltose [extracellular space] + Phosphoenolpyruvate [cytosol] -> Maltose 6-phosphate [cytosol] + Pyruvate [cytosol]. maltose transport via PEP:Pyr PTS, encoded by IS111_RS06015 and unknown gene and IS111_RS06015 and IS111_RS16775. MetaNetX MNXR3404.
- D-Mannose 6-phosphate [extracellular space] + 2 phosphate [cytosol] -> D-Mannose 6-phosphate [cytosol] + 2 phosphate [extracellular space]. Mannose-6-phosphate transport via phosphate antiport, encoded by IS111_RS17810. MetaNetX MNXR3419.
- ATP [cytosol] + H2O [cytosol] + D-Mannose [extracellular space] -> ADP [cytosol] + H+ [cytosol] + D-Mannose [cytosol] + phosphate [cytosol]. mannose transport via ABC transporter, no gene assigned.
- D-Mannose [extracellular space] + Phosphoenolpyruvate [cytosol] -> D-Mannose 6-phosphate [cytosol] + Pyruvate [cytosol]. D-mannose transport via PEP:Pyr PTS, encoded by unknown gene and IS111_RS16775 and IS111_RS06360 and IS111_RS06360 and IS111_RS06360. MetaNetX MNXR3429.
- ATP [cytosol] + H2O [cytosol] + L-methionyl-L-alanine [extracellular space] -> ADP [cytosol] + H+ [cytosol] + L-methionyl-L-alanine [cytosol] + phosphate [cytosol]. L-methionyl-L-alanine transport via ABC system, encoded by IS111_RS12305 or (IS111_RS12315 or IS111_RS12275) or (IS111_RS12310 or IS111_RS12290) or IS111_RS13520 or (IS111_RS17720 or IS111_RS12295 or IS111_RS12300). MetaNetX MNXR79907.
- ATP [cytosol] + H2O [cytosol] + D-Methionine [extracellular space] -> ADP [cytosol] + H+ [cytosol] + D-Methionine [cytosol] + phosphate [cytosol]. D-methionine transport via ABC system, encoded by (IS111_RS12115 or IS111_RS10520) and (IS111_RS12110 or IS111_RS10515) and unknown gene. MetaNetX MNXR3489.
- ATP [cytosol] + H2O [cytosol] + L-Methionine Sulfoxide [extracellular space] -> ADP [cytosol] + H+ [cytosol] + L-Methionine Sulfoxide [cytosol] + phosphate [cytosol]. L-methionine S-oxide transport via ABC system, encoded by (IS111_RS10515 or IS111_RS12110) and unknown gene and (IS111_RS12115 or IS111_RS10520). MetaNetX MNXR3496.
- ATP [cytosol] + H2O [cytosol] + L-methionine-R-sulfoxide [extracellular space] -> ADP [cytosol] + H+ [cytosol] + L-methionine-R-sulfoxide [cytosol] + phosphate [cytosol]. L-methionine R-oxide transport via ABC system, encoded by (IS111_RS12115 or IS111_RS10520) and unknown gene and (IS111_RS12110 or IS111_RS10515). MetaNetX MNXR27805.
- ATP [cytosol] + H2O [cytosol] + L-methionine [extracellular space] -> ADP [cytosol] + H+ [cytosol] + L-methionine [cytosol] + phosphate [cytosol]. L-methionine transport via ABC system, encoded by 904782.3.1233_23.peg or 904782.3.1235_25.peg or 904782.3.138_26.peg or 904782.3.139_27.peg or 904782.3.140_28.peg or 904782.3.1531_23.peg or 904782.3.1533_25.peg or 904782.3.2299_23.peg. MetaNetX MNXR3503.
- H+ [extracellular space] + L-methionine [extracellular space] <-> H+ [cytosol] + L-methionine [cytosol]. L-methionine reversible transport via proton symport, encoded by 904782.3.1957.peg.
- Menaquinone 8 [cytosol] <-> Menaquinone 8 [extracellular space]. Menaquinone Secretion/ Uptake (Menaquinone 8), no gene assigned.
- D-Mannitol [extracellular space] + Phosphoenolpyruvate [cytosol] -> D-Mannitol 1-phosphate [cytosol] + Pyruvate [cytosol]. mannitol transport via PEP:Pyr PTS, encoded by IS111_RS06960 and IS111_RS06950 and unknown gene and IS111_RS16775 and IS111_RS06950. MetaNetX MNXR38088.
- ATP [cytosol] + H2O [cytosol] + Mn2+ [extracellular space] -> ADP [cytosol] + H+ [cytosol] + Mn2+ [cytosol] + phosphate [cytosol]. manganese transport via ABC system (EC 3.6.3.35), encoded by IS111_RS17995 and unknown gene and IS111_RS17985 and IS111_RS17990. MetaNetX MNXR19986.
- H+ [extracellular space] + Mn2+ [extracellular space] -> H+ [cytosol] + Mn2+ [cytosol]. manganese transport in via proton symport, encoded by IS111_RS16890. MetaNetX MNXR69476.
- Menaquinone 7 [cytosol] -> Menaquinone 7 [extracellular space]. Menaquinone 7 secretion, no gene assigned.
- H+ [cytosol] + Nicotinate [cytosol] <-> H+ [extracellular space] + Nicotinate [extracellular space]. Nicotinic acid transport by proton symport reversible, no gene assigned.
- H+ [extracellular space] + Sodium [cytosol] -> H+ [cytosol] + Sodium [extracellular space]. sodium transport out via proton antiport, encoded by (IS111_RS17980 or IS111_RS13355 or IS111_RS18300) or ((IS111_RS18300 or IS111_RS13355 or IS111_RS17980) and IS111_RS09375).
- H+ [cytosol] + Nicotinamide [cytosol] <-> H+ [extracellular space] + Nicotinamide [extracellular space]. Nicotinamide transport by proton symport reversible, no gene assigned. MetaNetX MNXR29121.
- Ammonium [extracellular space] <-> Ammonium [cytosol]. Transport of Ammonium ion (EC 3.2.1.18), no gene assigned. MetaNetX MNXR82602.
- ATP [cytosol] + H2O [cytosol] + nickel [extracellular space] -> ADP [cytosol] + H+ [cytosol] + nickel [cytosol] + phosphate [cytosol]. nickel transport via ABC system (EC 3.6.3.24), encoded by IS111_RS04545. MetaNetX MNXR19978.
- H+ [extracellular space] + Nitrate [extracellular space] -> H+ [cytosol] + Nitrate [cytosol]. nitrate transport in via proton symport, encoded by IS111_RS18930. MetaNetX MNXR3846.
- Nitrite [cytosol] + Nitrate [extracellular space] -> Nitrite [extracellular space] + Nitrate [cytosol]. nitrate transport in via nitrite antiport, encoded by 904782.3.2792_9.peg.
- O2 [extracellular space] -> O2 [cytosol]. O2 transport in via diffusion, no gene assigned.
- ATP [cytosol] + H2O [cytosol] + Lead [cytosol] -> ADP [cytosol] + H+ [cytosol] + Lead [extracellular space] + phosphate [cytosol]. Lead (Pb+2) ABC transporter, encoded by IS111_RS19280 or IS111_RS10860 or IS111_RS04145. MetaNetX MNXR94339.
- Pimelate [extracellular space] <-> Pimelate [cytosol]. pimelate transport via diffusion, reversible, no gene assigned.
- ATP [cytosol] + H2O [cytosol] + phosphate [extracellular space] -> ADP [cytosol] + H+ [cytosol] + 2 phosphate [cytosol]. phosphate transport via ABC system (EC 3.6.3.27), encoded by IS111_RS08345 and IS111_RS08335 and IS111_RS08340 and IS111_RS08350. MetaNetX MNXR4293.
- H+ [extracellular space] + phosphate [extracellular space] -> H+ [cytosol] + phosphate [cytosol]. PIt6b irreversible, encoded by IS111_RS18155.
- 3 Sodium [extracellular space] + phosphate [extracellular space] -> 3 Sodium [cytosol] + phosphate [cytosol]. PIt7ir, encoded by IS111_RS11875.
- Sodium [extracellular space] + (R)-Pantothenate [extracellular space] -> Sodium [cytosol] + (R)-Pantothenate [cytosol]. Pantothenate sodium symporter, encoded by 904782.3.2072_1.peg. MetaNetX MNXR103054.
- H+ [cytosol] + Diphosphate [cytosol] -> H+ [extracellular space] + Diphosphate [extracellular space]. Diphosphate export via proton symport, encoded by IS111_RS18155. MetaNetX MNXR29077.
- L-proline [extracellular space] <-> L-proline [cytosol]. Transport of Proline via Pat4, encoded by IS111_RS16720. MetaNetX MNXR4457.
- H+ [extracellular space] + L-proline [extracellular space] -> H+ [cytosol] + L-proline [cytosol]. L proline transport in via proton symport, encoded by IS111_RS16720.
- Sodium [extracellular space] + L-proline [extracellular space] -> Sodium [cytosol] + L-proline [cytosol]. Na+/Proline-L Symporter, encoded by IS111_RS14965. MetaNetX MNXR103197.
- ATP [cytosol] + H2O [cytosol] + Putrescine [extracellular space] -> ADP [cytosol] + H+ [cytosol] + phosphate [cytosol] + Putrescine [cytosol]. Putrescine-ABC transport (EC 3.6.3.31), encoded by unknown gene and IS111_RS16865 and IS111_RS16875 and IS111_RS16860 and unknown gene and IS111_RS16870 and unknown gene. MetaNetX MNXR29076.
- ATP [cytosol] + H2O [cytosol] + Ubiquinone-8 [extracellular space] -> ADP [cytosol] + H+ [cytosol] + phosphate [cytosol] + Ubiquinone-8 [cytosol]. Ubiquinone-8 uptake via ABC transporter, no gene assigned.
- H+ [extracellular space] + Riboflavin [extracellular space] <-> H+ [cytosol] + Riboflavin [cytosol]. riboflavin transport in via proton symport reversible, encoded by IS111_RS13930. MetaNetX MNXR4624.
- Phosphoenolpyruvate [cytosol] + Salicin [extracellular space] -> Pyruvate [cytosol] + Salicin 6-phosphate [cytosol]. salicin transport via PEP:Pyr PTS, encoded by IS111_RS16775 and unknown genes. MetaNetX MNXR55898.
- Phosphoenolpyruvate [cytosol] + D-glucitol [extracellular space] -> Pyruvate [cytosol] + D-Sorbitol 6-phosphate [cytosol]. D sorbitol transport via PEPPyr PTS, encoded by IS111_RS16775 and unknown genes. MetaNetX MNXR4785.
- H+ [extracellular space] + L-serine [extracellular space] <-> H+ [cytosol] + L-serine [cytosol]. L-serine reversible transport via proton symport, encoded by IS111_RS13350 or IS111_RS12755. MetaNetX MNXR104352.
- ATP [cytosol] + H2O [cytosol] + Siroheme [extracellular space] -> ADP [cytosol] + H+ [cytosol] + phosphate [cytosol] + Siroheme [cytosol]. Siroheme transport via ABC system, no gene assigned.
- H+ [extracellular space] + sulfate [extracellular space] <-> H+ [cytosol] + sulfate [cytosol]. sulfate transport in via proton symport, no gene assigned. MetaNetX MNXR4870.
- ATP [cytosol] + H2O [cytosol] + Spermidine [extracellular space] -> ADP [cytosol] + H+ [cytosol] + phosphate [cytosol] + Spermidine [cytosol]. spermidine transport via ABC system (EC 3.6.3.31), encoded by unknown genes and IS111_RS16870 and unknown gene and IS111_RS16865 and IS111_RS16875 and IS111_RS16860. MetaNetX MNXR29075.
- H+ [extracellular space] + Succinate [extracellular space] <-> H+ [cytosol] + Succinate [cytosol]. succinate transport via proton symport, no gene assigned. MetaNetX MNXR4949.
- Phosphoenolpyruvate [cytosol] + Sucrose [extracellular space] -> Pyruvate [cytosol] + Sucrose 6-phosphate [cytosol]. sucrose transport via PEP:Pyr PTS (EC 2.7.1.69), encoded by IS111_RS18975 and IS111_RS16775 and unknown gene and IS111_RS18975. MetaNetX MNXR4963.
- H+ [extracellular space] + Thymidine [extracellular space] <-> H+ [cytosol] + Thymidine [cytosol]. Thymidine Transport in via Proton Symport Reversible, encoded by IS111_RS08890. MetaNetX MNXR5042.
- Sodium [extracellular space] + Thymidine [extracellular space] -> Sodium [cytosol] + Thymidine [cytosol]. Thymidine Transport in via Sodium Symport, encoded by IS111_RS17030. MetaNetX MNXR104819.
- ATP [cytosol] + H2O [cytosol] + Thiamin [extracellular space] -> ADP [cytosol] + H+ [cytosol] + phosphate [cytosol] + Thiamin [cytosol]. thiamine transport via ABC system, no gene assigned. MetaNetX MNXR5051.
- Thiamin [extracellular space] <-> Thiamin [cytosol]. Thiamine Transprot (Passive - Red Blood Cell), no gene assigned. MetaNetX MNXR104831.
- H+ [extracellular space] + Trimethylamine N-oxide [extracellular space] <-> H+ [cytosol] + Trimethylamine N-oxide [cytosol]. Trimethylamine N-oxide transport via proton symport, reversible, no gene assigned.
- H+ [extracellular space] + trimethylamine [extracellular space] <-> H+ [cytosol] + trimethylamine [cytosol]. Trimethylamine transport via proton symport, reversible, no gene assigned.
- Phosphoenolpyruvate [cytosol] + Trehalose [extracellular space] -> Pyruvate [cytosol] + alpha,alpha-Trehalose 6-phosphate [cytosol]. trehalose transport via PEP:Pyr PTS (EC 2.7.1.69), encoded by IS111_RS07560 and IS111_RS07560 and IS111_RS16775 and unknown gene. MetaNetX MNXR5126.
- H+ [extracellular space] + uracil [extracellular space] -> H+ [cytosol] + uracil [cytosol]. uracil transport in via proton symport, encoded by IS111_RS09945.
- Urea [extracellular space] <-> Urea [cytosol]. Urea Transport via Facilitate Diffusion, encoded by IS111_RS16470. MetaNetX MNXR105156.
- H+ [extracellular space] + Uridine [extracellular space] <-> H+ [cytosol] + Uridine [cytosol]. Uridine Transport in via Proton Symport Reversible, encoded by IS111_RS08890. MetaNetX MNXR5310.
- Sodium [extracellular space] + Uridine [extracellular space] -> Sodium [cytosol] + Uridine [cytosol]. Uridine Transport in via Sodium Symport, encoded by IS111_RS17030. MetaNetX MNXR105167.
- H+ [extracellular space] + L-valine [extracellular space] <-> H+ [cytosol] + L-valine [cytosol]. L-valine reversible transport via proton symport, encoded by IS111_RS16990 or IS111_RS17510 or IS111_RS05265. MetaNetX MNXR5323.
- Sodium [extracellular space] + L-valine [extracellular space] -> Sodium [cytosol] + L-valine [cytosol]. L-Valine Transport in via Sodium Symport, encoded by 904782.3.2426_27.peg or 904782.3.2521_27.peg. MetaNetX MNXR105189.
- H+ [extracellular space] + Xanthine [extracellular space] -> H+ [cytosol] + Xanthine [cytosol]. xanthine transport in via proton symport, encoded by 904782.3.732.peg.
- ATP [cytosol] + H2O [cytosol] + Zinc [extracellular space] -> ADP [cytosol] + H+ [cytosol] + phosphate [cytosol] + Zinc [cytosol]. zinc transport via ABC system (EC 3.6.3.5), encoded by IS111_RS07075 and unknown gene and IS111_RS05595. MetaNetX MNXR5385.
- L-glutamate [extracellular space] + Sodium [extracellular space] -> L-glutamate [cytosol] + Sodium [cytosol]. Major Facilitator (Mfs) Tcdb:2.A.18.6.3, encoded by IS111_RS07235.
- formaldehyde [extracellular space] <-> formaldehyde [cytosol]. Free Diffusion, no gene assigned. MetaNetX MNXR99238.
- Chloride [extracellular space] <-> Chloride [cytosol]. Major Facilitator(MFS) TCDB:2.A.1.14.6, no gene assigned. MetaNetX MNXR1218.
- 7-Aminoclonazepam [extracellular space] <-> 7-Aminoclonazepam [cytosol]. 7-Aminoclonazepam transport, reversible, hypothetical reaction, no gene assigned.
- 7-Amino Nitrozepam [extracellular space] <-> 7-Amino Nitrozepam [cytosol]. 7-Amino Nitrozepam transport, reversible, hypothetical reaction, no gene assigned.
- Chloramphenicol [extracellular space] <-> Chloramphenicol [cytosol]. Chloramphenicol transport, reversible, hypothetical reaction, no gene assigned.
- Clonazepam [extracellular space] <-> Clonazepam [cytosol]. Clonazepam transport, reversible, hypothetical reaction, no gene assigned.
- Nitrosochloramphenicol [extracellular space] <-> Nitrosochloramphenicol [cytosol]. Nitrosochloramphenicol transport, reversible, hypothetical reaction, no gene assigned.
- Nitrazepam, Benzalin, Neozepam [extracellular space] <-> Nitrazepam, Benzalin, Neozepam [cytosol]. Nitrazepam transport, reversible, hypothetical reaction, no gene assigned.
- Adenosylcobalamin [extracellular space] + ATP [cytosol] + H2O [cytosol] -> Adenosylcobalamin [cytosol] + ADP [cytosol] + H+ [cytosol] + phosphate [cytosol]. Adenosylcobalamin transport via ABC system, encoded by 904782.3.655_55.peg. MetaNetX MNXR79875.
- Adenosylcobalamin [cytosol] -> Adenosylcobalamin [extracellular space]. Release of B12 by SIMPle Diffusion, no gene assigned.
- ATP [cytosol] + Cob(I)alamin [extracellular space] + H2O [cytosol] -> ADP [cytosol] + Cob(I)alamin [cytosol] + H+ [cytosol] + phosphate [cytosol]. Cob(1)alamin transport via ABC system (EC 3.6.3.33), no gene assigned. MetaNetX MNXR81871.
- Cob(I)alamin [cytosol] -> Cob(I)alamin [extracellular space]. Cobalamin secretion, no gene assigned.
- ATP [cytosol] + Cu2+ [extracellular space] + H2O [cytosol] -> ADP [cytosol] + Cu2+ [cytosol] + H+ [cytosol] + phosphate [cytosol]. Copper transport via ABC system (EC 3.6.3.4), encoded by IS111_RS19280 or IS111_RS10860 or IS111_RS04145. MetaNetX MNXR19990.
- ATP [cytosol] + Cu2+ [cytosol] + H2O [cytosol] -> ADP [cytosol] + Cu2+ [extracellular space] + H+ [cytosol] + phosphate [cytosol]. Copper export via ATPase (EC 3.6.3, 3.6.3.4), encoded by IS111_RS19280 or IS111_RS10860 or IS111_RS04145. MetaNetX MNXR19990.
- ATP [cytosol] + H2O [cytosol] + potassium [extracellular space] -> ADP [cytosol] + H+ [extracellular space] + potassium [cytosol] + phosphate [cytosol]. H+/K+ Gastric/Non-Gastric P-ATPase And ABC ATPase (EC 3.6.3.10, 3.6.3.12), encoded by IS111_RS08555 or IS111_RS08550. MetaNetX MNXR100657.
- potassium [extracellular space] <-> potassium [cytosol]. potassium transport via uniport reversible (facilitated diffusion), no gene assigned. MetaNetX MNXR3189.
- H+ [extracellular space] + potassium [cytosol] -> H+ [cytosol] + potassium [extracellular space]. potassium proton antiporter irreversible, encoded by IS111_RS16795.
- potassium [cytosol] + Ammonium [extracellular space] -> potassium [extracellular space] + Ammonium [cytosol]. ammonium transport out via K+ antiport, encoded by IS111_RS05760. MetaNetX MNXR83450.
- ATP [cytosol] + H2O [cytosol] + magnesium [extracellular space] -> ADP [cytosol] + H+ [cytosol] + magnesium [cytosol] + phosphate [cytosol]. magnesium transport via ABC system (EC 3.6.3.2), no gene assigned. MetaNetX MNXR3513.
- magnesium [cytosol] <-> magnesium [extracellular space]. magnesium transport in/out via permease (no H+), encoded by IS111_RS18980 or IS111_RS07225. MetaNetX MNXR3516.
- ATP [cytosol] + H2O [cytosol] + D-ribose [cytosol] -> ADP [cytosol] + H+ [cytosol] + phosphate [cytosol] + D-ribose [extracellular space]. D-ribose transport out via ABC system, encoded by IS111_RS06160 and unknown genes. MetaNetX MNXR69860.
- ATP [cytosol] + H2O [cytosol] + D-ribose [extracellular space] -> ADP [cytosol] + H+ [cytosol] + phosphate [cytosol] + D-ribose [cytosol]. D-ribose transport via ABC system (EC 3.6.3.17), encoded by (IS111_RS06160 and unknown genes or IS111_RS06165. MetaNetX MNXR69860.